Tryptophan metabolism in Erysipelotrichaceae nov ERR1022464
Subsystem of AGORA2 Erysipelotrichaceae nov ERR1022464, a genome-scale metabolic model of Erysipelotrichaceae nov ERR1022464, version 2.01. It holds 8 reactions and 7 genes.

1. anthranilate synthase (ANS), EC 4.1.3.27
   chorismate + L-glutamine -> anthranilate + L-glutamate + H+ + Pyruvate  (cytosol)
   Genes: ERR1022464.contigs.RAST.CDS.1164 and ERR1022464.contigs.RAST.CDS.1165
   MetaNetX MNXR32743

2. anthranilate phosphoribosyltransferase (ANPRT), EC 2.4.2.18
   anthranilate + 5-Phospho-alpha-D-ribose 1-diphosphate -> Diphosphate + N-(5-Phospho-D-ribosyl)anthranilate  (cytosol)
   Genes: ERR1022464.contigs.RAST.CDS.1166
   MetaNetX MNXR68365

3. phosphoribosylanthranilate isomerase (PRAI), EC 5.3.1.24
   N-(5-Phospho-D-ribosyl)anthranilate <-> 1-(2-Carboxyphenylamino)-1-deoxy-D-ribulose 5-phosphate  (cytosol)
   Genes: ERR1022464.contigs.RAST.CDS.1168
   MetaNetX MNXR4422

4. indole-3-glycerol-phosphate synthase (IGPS), EC 4.1.1.48
   1-(2-Carboxyphenylamino)-1-deoxy-D-ribulose 5-phosphate + H+ -> C-(3-Indolyl)-glycerol 3-phosphate + CO2 + H2O  (cytosol)
   Genes: ERR1022464.contigs.RAST.CDS.1167
   MetaNetX MNXR3091

5. tryptophan synthase (indoleglycerol phosphate) (TRPS1), EC 4.2.1.20
   C-(3-Indolyl)-glycerol 3-phosphate + L-serine -> Glyceraldehyde 3-phosphate + H2O + L-tryptophan  (cytosol)
   Genes: ERR1022464.contigs.RAST.CDS.1169 and ERR1022464.contigs.RAST.CDS.1170
   MetaNetX MNXR7565

6. (1S,2R)-1-C-(indol-3-yl)glycerol 3-phosphate (TRPS3r), EC 4.2.1.20
   C-(3-Indolyl)-glycerol 3-phosphate <-> Glyceraldehyde 3-phosphate + Indole  (cytosol)
   Genes: ERR1022464.contigs.RAST.CDS.1170 and ERR1022464.contigs.RAST.CDS.1169
   MetaNetX MNXR9546

7. tryptophan synthase (indole) (TRPS2), EC 4.2.1.122, 4.2.1.20
   Indole + L-serine -> H2O + L-tryptophan  (cytosol)
   Genes: ERR1022464.contigs.RAST.CDS.1169 and ERR1022464.contigs.RAST.CDS.1170

8. anthranilate synthase 2 (ANS2), EC 4.1.3.27
   chorismate + Ammonium -> anthranilate + H2O + H+ + Pyruvate  (cytosol)
   Genes: ERR1022464.contigs.RAST.CDS.1164 and ERR1022464.contigs.RAST.CDS.1165
   MetaNetX MNXR81688

Genes: ERR1022464.contigs.RAST.CDS.1166, ERR1022464.contigs.RAST.CDS.1164, ERR1022464.contigs.RAST.CDS.1165, ERR1022464.contigs.RAST.CDS.1167, ERR1022464.contigs.RAST.CDS.1168, ERR1022464.contigs.RAST.CDS.1169, ERR1022464.contigs.RAST.CDS.1170